Metabolic pathways - Myxococcus xanthus (part 5 of 8)
KEGG pathway mxa01100
Organism: Myxococcus xanthus (Prokaryotes > Bacteria > Myxococcota > Myxococcus)
The steps and any description are KEGG's general ones. This genome's genes are matched to them by orthology.

## Further reactions
Propanoyl-CoA <=> (S)-Methylmalonyl-CoA. ATP + Propanoyl-CoA + HCO3- <=> ADP + Orthophosphate + (S)-Methylmalonyl-CoA (R01859, EC 6.4.1.3). Catalysed by propionyl-CoA carboxylase beta subunit: pccB (MXAN_1113).
(R)-Methylmalonyl-CoA <=> Succinyl-CoA (R00833, EC 5.4.99.2). Catalysed by methylmalonyl-CoA mutase: mutB (MXAN_2263), mutA (MXAN_2264).
Long-chain trans-2-enoyl-[acyl-carrier protein] => Long-chain acyl-[acyl-carrier protein]. Long-chain acyl-[acyl-carrier protein] + NAD+ <=> Long-chain trans-2-enoyl-[acyl-carrier protein] + NADH + H+ (R13261, EC 1.3.1.118). Catalysed by meromycolic acid enoyl-[acyl-carrier protein] reductase: MXAN_6034.
Very-long-chain trans-2-enoyl-[acyl-carrier protein] => Very-long-chain acyl-[acyl-carrier protein]. Very-long-chain acyl-[acyl-carrier protein] + NAD+ <=> Very-long-chain trans-2-enoyl-[acyl-carrier protein] + NADH + H+ (R13265, EC 1.3.1.118). Catalysed by meromycolic acid enoyl-[acyl-carrier protein] reductase: MXAN_6034.
Ultra-long-chain mono-unsaturated trans-2-enoyl-[acyl-carrier protein] <=> Ultra-long-chain mono-unsaturated acyl-[acyl-carrier protein]. Ultra-long-chain mono-unsaturated acyl-[acyl-carrier protein] + NAD+ <=> Ultra-long-chain mono-unsaturated trans-2-enoyl-[acyl-carrier protein] + NADH + H+ (R13269, EC 1.3.1.118). Catalysed by meromycolic acid enoyl-[acyl-carrier protein] reductase: MXAN_6034.
Ultra-long-chain di-unsaturated trans-2-enoyl-[acyl-carrier protein] <=> Ultra-long-chain di-unsaturated acyl-[acyl-carrier protein]. Ultra-long-chain di-unsaturated acyl-[acyl-carrier protein] + NAD+ <=> Ultra-long-chain di-unsaturated trans-2-enoyl-[acyl-carrier protein] + NADH + H+ (R13273, EC 1.3.1.118). Catalysed by meromycolic acid enoyl-[acyl-carrier protein] reductase: MXAN_6034.
2-Hydroxymuconate semialdehyde <=> 2-Hydroxymuconate. 2-Hydroxymuconate semialdehyde + NAD+ + H2O <=> 2-Hydroxymuconate + NADH + H+ (R02762, EC 1.2.1.85). Catalysed by aminomuconate-semialdehyde/2-hydroxymuconate-6-semialdehyde dehydrogenase: MXAN_0921.
gamma-Oxalocrotonate <=> 2-Hydroxy-2,4-pentadienoate. gamma-Oxalocrotonate <=> 2-Hydroxy-2,4-pentadienoate + CO2 (R02602, EC 4.1.1.77). Catalysed by 2-oxo-3-hexenedioate decarboxylase: MXAN_0925.
2-Hydroxy-5-methyl-cis,cis-muconic semialdehyde <=> 2-Hydroxy-5-methyl-cis,cis-muconate. 2-Hydroxy-5-methyl-cis,cis-muconic semialdehyde + NAD+ + H2O <=> 2-Hydroxy-5-methyl-cis,cis-muconate + NADH + H+ (R05353, EC 1.2.1.85). Catalysed by aminomuconate-semialdehyde/2-hydroxymuconate-6-semialdehyde dehydrogenase: MXAN_0921.
2-Oxo-5-methyl-cis-muconate <=> 2-Hydroxy-cis-hex-2,4-dienoate. 2-Oxo-5-methyl-cis-muconate <=> 2-Hydroxy-cis-hex-2,4-dienoate + CO2 (R05374, EC 4.1.1.77). Catalysed by 2-oxo-3-hexenedioate decarboxylase: MXAN_0925.
OPC8-CoA <=> trans-2-Enoyl-OPC8-CoA. OPC8-CoA + FAD <=> trans-2-Enoyl-OPC8-CoA + FADH2 (R07888, EC 1.3.3.6). Catalysed by acyl-CoA oxidase: MXAN_6432.
3-Oxo-OPC8-CoA <=> OPC6-CoA. OPC6-CoA + Acetyl-CoA <=> CoA + 3-Oxo-OPC8-CoA (R07891, EC 2.3.1.16). Catalysed by acetyl-CoA acyltransferase: MXAN_5135, MXAN_5372.
OPC6-CoA <=> trans-2-Enoyl-OPC6-CoA. OPC6-CoA + FAD <=> trans-2-Enoyl-OPC6-CoA + FADH2 (R07892, EC 1.3.3.6). Catalysed by acyl-CoA oxidase: MXAN_6432.
3-Oxo-OPC6-CoA <=> OPC4-CoA. OPC4-CoA + Acetyl-CoA <=> CoA + 3-Oxo-OPC6-CoA (R07895, EC 2.3.1.16). Catalysed by acetyl-CoA acyltransferase: MXAN_5135, MXAN_5372.
OPC4-CoA <=> trans-2-Enoyl-OPC4-CoA. OPC4-CoA + FAD <=> trans-2-Enoyl-OPC4-CoA + FADH2 (R07896, EC 1.3.3.6). Catalysed by acyl-CoA oxidase: MXAN_6432.
3-Oxo-OPC4-CoA <=> (+)-7-Isojasmonic acid CoA. (+)-7-Isojasmonic acid CoA + Acetyl-CoA <=> CoA + 3-Oxo-OPC4-CoA (R07899, EC 2.3.1.16). Catalysed by acetyl-CoA acyltransferase: MXAN_5135, MXAN_5372.
Dolichyl phosphate <=> Dolichyl beta-D-glucosyl phosphate. UDP-glucose + Dolichyl phosphate <=> UDP + Dolichyl beta-D-glucosyl phosphate (R01005, EC 2.4.1.117). Catalysed by dolichyl-phosphate beta-glucosyltransferase: MXAN_5335.
(R)-3-Hydroxybutanoyl-CoA <=> Crotonoyl-CoA. (R)-3-Hydroxybutanoyl-CoA <=> Crotonoyl-CoA + H2O (R03027, EC 4.2.1.55). Catalysed by 3-hydroxybutyryl-CoA dehydratase: MXAN_3019.
2-Oxoglutarate <=> L-Glutamate. L-Glutamate + NADP+ + H2O <=> 2-Oxoglutarate + Ammonia + NADPH + H+ (R00248, EC 1.4.1.13, 1.4.1.3). Catalysed by glutamate dehydrogenase (NAD(P)+): MXAN_4327, gdhA (MXAN_5873); glutamate synthase (NADPH) large chain: MXAN_3917; glutamate synthase (NADPH) small chain: MXAN_3918.
D-Erythrose 4-phosphate + Glycerone phosphate <=> Sedoheptulose 1,7-bisphosphate. Sedoheptulose 1,7-bisphosphate <=> Glycerone phosphate + D-Erythrose 4-phosphate (R01829, EC 4.1.2.13). Catalysed by fructose-bisphosphate aldolase, class I: MXAN_3743.
5'-Methylthioadenosine <=> S-Methyl-5-thio-D-ribose 1-phosphate. 5'-Methylthioadenosine + Orthophosphate <=> Adenine + S-Methyl-5-thio-D-ribose 1-phosphate (R01402, EC 2.4.2.28). Catalysed by 5'-methylthioadenosine phosphorylase: MXAN_5935, mtaP (MXAN_6386); purine-nucleoside/S-methyl-5'-thioadenosine phosphorylase / adenosine deaminase: MXAN_2999.
S-Methyl-5-thio-D-ribose 1-phosphate <=> S-Methyl-5-thio-D-ribulose 1-phosphate (R04420, EC 5.3.1.23). Catalysed by methylthioribose-1-phosphate isomerase: MXAN_6385.
Pyruvate <=> (S)-2-Acetolactate. (S)-2-Acetolactate + CO2 <=> 2 Pyruvate (R00226, EC 2.2.1.6). Catalysed by acetolactate synthase I/II/III large subunit: alsS (MXAN_2843).
2-Oxobutanoate <=> (S)-2-Aceto-2-hydroxybutanoate. Pyruvate + 2-Oxobutanoate <=> (S)-2-Aceto-2-hydroxybutanoate + CO2 (R08648, EC 2.2.1.6). Catalysed by acetolactate synthase I/II/III large subunit: alsS.
(S)-3-Methyl-2-oxopentanoic acid <=> L-Isoleucine. L-Isoleucine + 2-Oxoglutarate <=> (S)-3-Methyl-2-oxopentanoic acid + L-Glutamate (R02199, EC 2.6.1.42). Catalysed by branched-chain amino acid aminotransferase: ilvE.
5-Oxopentanoate <=> Glutarate. 5-Oxopentanoate + NAD+ + H2O <=> Glutarate + NADH + H+ (R02401, EC 1.2.1.20). Catalysed by succinate-semialdehyde dehydrogenase / glutarate-semialdehyde dehydrogenase: MXAN_0607.
L-2-Aminoadipate <=> 2-Oxoadipate. L-2-Aminoadipate + 2-Oxoglutarate <=> 2-Oxoadipate + L-Glutamate (R01939, EC 2.6.1.39). Catalysed by 2-aminoadipate transaminase: MXAN_0212.
D-Glycerate <=> 2-Phospho-D-glycerate. D-Glycerate + ATP <=> 2-Phospho-D-glycerate + ADP (R08572, EC 2.7.1.165). Catalysed by glycerate 2-kinase: MXAN_5570.
L-Proline <=> L-Prolyl-[pcp]. L-Proline + Peptidyl-carrier protein + ATP <=> L-Prolyl-[pcp] + AMP + Diphosphate (R06746, EC 6.2.1.53). Catalysed by L-proline---[L-prolyl-carrier protein] ligase: MXAN_4305.
L-Prolyl-[pcp] <=> Pyrrole-2-carbonyl-[pcp]. L-Prolyl-[pcp] + 2 Electron-transferring flavoprotein <=> Pyrrole-2-carbonyl-[pcp] + 2 Reduced electron-transferring flavoprotein (R06747, EC 1.3.8.14). Catalysed by L-prolyl-PCP dehydrogenase: MXAN_4304.
Uridine <=> alpha-D-Ribose 1-phosphate. Uridine + Orthophosphate <=> Uracil + alpha-D-Ribose 1-phosphate (R01876, EC 2.4.2.2). Catalysed by pyrimidine-nucleoside phosphorylase: pdp (MXAN_5710).
D-Ribulose 1-phosphate <=> Glycerone phosphate. D-Ribulose 1-phosphate <=> Glycerone phosphate + Glycolaldehyde (R12696, EC 4.1.2.17). Catalysed by L-fuculose-phosphate aldolase: fucA (MXAN_6384), MXAN_6732.
(GlcN)1 (Ino(acyl)-P)1 (Man)2 (EtN)1 (P)1 <=> (GlcN)1 (Ino(acyl)-P)1 (Man)3 (EtN)1 (P)1. Dolichyl phosphate D-mannose + G00148 <=> Dolichyl phosphate + G00149 (R05922, EC 2.4.1.-). Catalysed by GPI mannosyltransferase 3: MXAN_1934.
2-Methoxy-6-all-trans-polyprenyl-1,4-benzoquinol <=> 5-Methoxy-2-methyl-3-(all-trans-polyprenyl)benzene-1,4-diol. S-Adenosyl-L-methionine + 2-Methoxy-6-all-trans-polyprenyl-1,4-benzoquinol <=> S-Adenosyl-L-homocysteine + 5-Methoxy-2-methyl-3-(all-trans-polyprenyl)benzene-1,4-diol (R09737, EC 2.1.1.201). Catalysed by demethylmenaquinone methyltransferase / 2-methoxy-6-polyprenyl-1,4-benzoquinol methylase: ubiE.
D-Xylulose <=> D-Xylulose 5-phosphate. ATP + D-Xylulose <=> ADP + D-Xylulose 5-phosphate (R01639, EC 2.7.1.17). Catalysed by xylulokinase: MXAN_2879.
Cob(II)yrinate a,c diamide <=> Adenosyl cobyrinate a,c diamide. 2 ATP + 2 Cob(II)yrinate a,c diamide + [Reduced NADPH---hemoprotein reductase] <=> 2 Triphosphate + 2 Adenosyl cobyrinate a,c diamide + [Oxidized NADPH---hemoprotein reductase] (R12184, EC 2.5.1.17). Catalysed by cob(I)alamin adenosyltransferase: MXAN_5941.
trans-Cinnamate <=> cis-3-(3-Carboxyethenyl)-3,5-cyclohexadiene-1,2-diol. trans-Cinnamate + Oxygen + NADH + H+ <=> cis-3-(3-Carboxyethenyl)-3,5-cyclohexadiene-1,2-diol + NAD+ (R06783, EC 1.14.12.19). Catalysed by 3-phenylpropionate/trans-cinnamate dioxygenase ferredoxin component: MXAN_2758.
trans-3-Hydroxycinnamate <=> trans-2,3-Dihydroxycinnamate. trans-3-Hydroxycinnamate + Oxygen + NADH + H+ <=> trans-2,3-Dihydroxycinnamate + H2O + NAD+ (R06787, EC 1.14.13.127). Catalysed by 3-(3-hydroxy-phenyl)propionate hydroxylase: MXAN_1594, MXAN_3533, MXAN_7320.
5-Carboxy-2-pentenoyl-CoA <=> (3S)-3-Hydroxyadipyl-CoA. 5-Carboxy-2-pentenoyl-CoA + H2O <=> (3S)-3-Hydroxyadipyl-CoA (R06942, EC 4.2.1.17). Catalysed by 3-hydroxyacyl-CoA dehydrogenase / enoyl-CoA hydratase / 3-hydroxybutyryl-CoA epimerase: fadJ.
(3S)-3-Hydroxyadipyl-CoA <=> 3-Oxoadipyl-CoA. (3S)-3-Hydroxyadipyl-CoA + NAD+ <=> 3-Oxoadipyl-CoA + NADH + H+ (R06941, EC 1.1.1.157, 1.1.1.35). Catalysed by 3-hydroxybutyryl-CoA dehydrogenase: MXAN_2179, mmgB (MXAN_3800); 3-hydroxyacyl-CoA dehydrogenase / enoyl-CoA hydratase / 3-hydroxybutyryl-CoA epimerase: fadJ.
3-Oxoadipyl-CoA <=> Succinyl-CoA. Succinyl-CoA + Acetyl-CoA <=> CoA + 3-Oxoadipyl-CoA (R00829, EC 2.3.1.16). Catalysed by acetyl-CoA acyltransferase: MXAN_5135, MXAN_5372.
3,4-Dihydroxy-L-phenylalanine <=> 4,5-seco-Dopa. 3,4-Dihydroxy-L-phenylalanine + Oxygen <=> 4,5-seco-Dopa (R08836, EC 1.13.11.-). Catalysed by 4,5-DOPA dioxygenase extradiol: MXAN_5878.
2,5-Diamino-6-(5-phospho-D-ribosylamino)pyrimidin-4(3H)-one <=> 2,5-Diamino-6-(5-phospho-D-ribitylamino)pyrimidin-4(3H)-one. 2,5-Diamino-6-(5-phospho-D-ribosylamino)pyrimidin-4(3H)-one + NADH + H+ <=> 2,5-Diamino-6-(5-phospho-D-ribitylamino)pyrimidin-4(3H)-one + NAD+ (R09375, EC 1.1.1.302). Catalysed by 2,5-diamino-6-(ribosylamino)-4(3H)-pyrimidinone 5'-phosphate reductase: MXAN_4511.
3-Methoxy-4-hydroxy-5-polyprenylbenzoate <=> 2-Polyprenyl-6-methoxyphenol. 3-Methoxy-4-hydroxy-5-polyprenylbenzoate <=> 2-Polyprenyl-6-methoxyphenol + CO2 (R08772, EC 4.1.1.130). Catalysed by 4-hydroxy-3-methoxy-5-polyprenylbenzoate decarboxylase: MXAN_1114.
L-Galactose <=> L-Galactono-1,4-lactone. L-Galactose + NAD+ <=> L-Galactono-1,4-lactone + NADH + H+ (R07675, EC 1.1.1.122). Catalysed by D-threo-aldose 1-dehydrogenase: MXAN_0697.
Isopenicillin N <=> Penicillin N (R04147, EC 5.1.1.17). Catalysed by isopenicillin-N epimerase: cefD (MXAN_5758).
D-Glyceraldehyde 3-phosphate + Pyruvate <=> 1-Deoxy-D-xylulose 5-phosphate. Pyruvate + D-Glyceraldehyde 3-phosphate <=> 1-Deoxy-D-xylulose 5-phosphate + CO2 (R05636, EC 2.2.1.7). Catalysed by 1-deoxy-D-xylulose-5-phosphate synthase: dxs (MXAN_4643).
Oxaloacetate <=> L-Aspartate. L-Aspartate + 2-Oxoglutarate <=> Oxaloacetate + L-Glutamate (R00355, EC 2.6.1.1). Catalysed by aspartate aminotransferase: MXAN_0531, MXAN_3386.
Pyruvate <=> L-Alanine. L-Alanine + 2-Oxoglutarate <=> Pyruvate + L-Glutamate (R00258, EC 2.6.1.2). Catalysed by alanine-synthesizing transaminase: MXAN_1261.
(6Z,9Z,12Z,15Z,18Z,21Z)-Tetracosahexaenoyl-CoA => (2E,6Z,9Z,12Z,15Z,18Z,21Z)-Tetracosaheptaenoyl-CoA. (6Z,9Z,12Z,15Z,18Z,21Z)-Tetracosahexaenoyl-CoA + Oxygen <=> (2E,6Z,9Z,12Z,15Z,18Z,21Z)-Tetracosaheptaenoyl-CoA + Hydrogen peroxide (R07934, EC 1.3.3.6). Catalysed by acyl-CoA oxidase: MXAN_6432.
(6Z,9Z,12Z,15Z,18Z)-Tetracosapentaenoyl-CoA => (2E,6Z,9Z,12Z,15Z,18Z)-Tetracosahexaenoyl-CoA. (6Z,9Z,12Z,15Z,18Z)-Tetracosapentaenoyl-CoA + Oxygen <=> (2E,6Z,9Z,12Z,15Z,18Z)-Tetracosahexaenoyl-CoA + Hydrogen peroxide (R07950, EC 1.3.3.6). Catalysed by acyl-CoA oxidase: MXAN_6432.
Anthraniloyl-CoA <=> 2-Methylquinolin-4-ol. Anthraniloyl-CoA + 2 Malonyl-CoA <=> 2-Methylquinolin-4-ol + 3 CO2 + 3 CoA (R12049, EC 2.3.1.-). Catalysed by acyl carrier protein: acpP (MXAN_3894), acpP (MXAN_4769), MXAN_6392, acp (MXAN_6637).
Indoleglycerol phosphate <=> Indole. Indoleglycerol phosphate <=> Indole + D-Glyceraldehyde 3-phosphate (R02340, EC 4.2.1.20). Catalysed by tryptophan synthase alpha chain: trpA; tryptophan synthase beta chain: trpB.
Acetate <=> Acetyl-CoA. ATP + Acetate + CoA <=> AMP + Diphosphate + Acetyl-CoA (R00235, EC 6.2.1.1). Catalysed by acetyl-CoA synthetase: MXAN_0949, acsA (MXAN_2570), acsA (MXAN_5856).
5,10-Methylenetetrahydrofolate <=> 5-Methyltetrahydrofolate. 5-Methyltetrahydrofolate + NAD+ <=> 5,10-Methylenetetrahydrofolate + NADH + H+ (R07168, EC 1.5.1.54). Catalysed by methylenetetrahydrofolate reductase (NADH): metF (MXAN_3039).
L-4-Hydroxyphenylglycine + L-Arginine + L-Serine <=> Nocardicin G. 5 ATP + 3 L-4-Hydroxyphenylglycine + L-Arginine + L-Serine + H2O <=> 5 AMP + 5 Diphosphate + Nocardicin G + L-4-Hydroxyphenylglycyl-L-arginine (R10880). Catalysed by MbtH protein: MXAN_3118.
Thiamin monophosphate <=> Thiamine. Thiamin monophosphate + H2O <=> Thiamine + Orthophosphate (R02135, EC 3.1.3.100). Catalysed by ribosome biogenesis GTPase / thiamine phosphate phosphatase: MXAN_2273.
2-trans,6-trans-Farnesal <=> Farnesoic acid. 2-trans,6-trans-Farnesal + NAD+ + H2O <=> Farnesoic acid + NADH + H+ (R08146, EC 1.2.1.3). Catalysed by aldehyde dehydrogenase (NAD+): MXAN_0625, MXAN_0626, MXAN_6986.
L-Threonine <=> 2-Oxobutanoate. L-Threonine <=> 2-Oxobutanoate + Ammonia (R00996, EC 4.3.1.19). Catalysed by threonine dehydratase: ilvA (MXAN_5874); L-serine/L-threonine ammonia-lyase: MXAN_6166.
L-Cystathionine <=> L-Cysteine. L-Cystathionine + H2O <=> L-Cysteine + Ammonia + 2-Oxobutanoate (R01001, EC 4.4.1.1). Catalysed by cystathionine gamma-lyase: MXAN_2035.
7,8-Dihydroneopterin 3'-triphosphate <=> 6-Pyruvoyltetrahydropterin. 7,8-Dihydroneopterin 3'-triphosphate <=> 6-Pyruvoyltetrahydropterin + Triphosphate (R04286, EC 4.2.3.12). Catalysed by 6-pyruvoyltetrahydropterin/6-carboxytetrahydropterin synthase: MXAN_6868.
Lycopene <=> 1-Hydroxy-1,2-dihydrolycopene. Lycopene + H2O <=> 1-Hydroxy-1,2-dihydrolycopene (R07519, EC 4.2.1.131). Catalysed by carotenoid 1,2-hydratase: MXAN_0898.
Anhydrorhodovibrin <=> Rhodovibrin. Anhydrorhodovibrin + H2O <=> Rhodovibrin (R07522, EC 4.2.1.131). Catalysed by carotenoid 1,2-hydratase: MXAN_0898.
(2R)-3-Sulfolactate <=> 3-Sulfopyruvate. (2R)-3-Sulfolactate + NAD+ <=> 3-Sulfopyruvate + NADH + H+ (R07136, EC 1.1.1.37). Catalysed by malate dehydrogenase: mdh.
N-Acetylornithine <=> L-Ornithine. N-Acetylornithine + H2O <=> Acetate + L-Ornithine (R00669, EC 3.5.1.16). Catalysed by acetylornithine deacetylase: argE, MXAN_5106.
LysW-gamma-L-alpha-aminoadipyl 6-phosphate <=> LysW-gamma-L-alpha-aminoadipate 6-semialdehyde. LysW-gamma-L-alpha-aminoadipyl 6-phosphate + NADPH + H+ <=> LysW-gamma-L-alpha-aminoadipate 6-semialdehyde + NADP+ + Orthophosphate (R09777, EC 1.2.1.103). Catalysed by [amino group carrier protein]-6-phospho-L-2-aminoadipate/5-phospho-L-glutamate reductase: argC (MXAN_5110).
D-glycero-beta-D-manno-Heptose 7-phosphate <=> D-glycero-beta-D-manno-Heptose 1,7-bisphosphate. ATP + D-glycero-beta-D-manno-Heptose 7-phosphate <=> ADP + D-glycero-beta-D-manno-Heptose 1,7-bisphosphate (R05646, EC 2.7.1.167). Catalysed by D-glycero-beta-D-manno-heptose-7-phosphate kinase: MXAN_4710.
D-glycero-beta-D-manno-Heptose 1-phosphate <=> ADP-D-glycero-beta-D-manno-heptose. ATP + D-glycero-beta-D-manno-Heptose 1-phosphate <=> Diphosphate + ADP-D-glycero-beta-D-manno-heptose (R05644, EC 2.7.7.70). Catalysed by D-glycero-beta-D-manno-heptose 1-phosphate adenylyltransferase: MXAN_4709.
Propanoyl-CoA <=> Propenoyl-CoA. Electron-transferring flavoprotein + Propanoyl-CoA <=> Reduced electron-transferring flavoprotein + Propenoyl-CoA (R04432, EC 1.3.8.1). Catalysed by butyryl-CoA dehydrogenase: MXAN_3797.
Propanoyl-CoA <=> Propenoyl-CoA. Propanoyl-CoA + Oxygen <=> Propenoyl-CoA + Hydrogen peroxide (R12356, EC 1.3.3.6). Catalysed by acyl-CoA oxidase: MXAN_6432.
3-Oxopropanoate <=> Acetyl-CoA. 3-Oxopropanoate + CoA + NAD+ <=> Acetyl-CoA + CO2 + NADH + H+ (R00705, EC 1.2.1.18, 1.2.1.27). Catalysed by malonate-semialdehyde dehydrogenase (acetylating) / methylmalonate-semialdehyde dehydrogenase: mmsA (MXAN_0121).
3-Oxopropanoate <=> Acetyl-CoA. 3-Oxopropanoate + CoA + NADP+ <=> Acetyl-CoA + CO2 + NADPH + H+ (R00706, EC 1.2.1.18). Catalysed by malonate-semialdehyde dehydrogenase (acetylating) / methylmalonate-semialdehyde dehydrogenase: mmsA.
O-Phospho-L-homoserine <=> L-Threonine. O-Phospho-L-homoserine + H2O <=> L-Threonine + Orthophosphate (R01466, EC 4.2.3.1). Catalysed by threonine synthase: thrC (MXAN_3409).
Palmitoyl-CoA <=> 3-Dehydrosphinganine. Palmitoyl-CoA + L-Serine <=> 3-Dehydrosphinganine + CoA + CO2 (R01281, EC 2.3.1.50). Catalysed by serine palmitoyltransferase: MXAN_3748.
N-Acylsphingosine <=> Sphingosine. N-Acylsphingosine + H2O <=> Fatty acid + Sphingosine (R01494, EC 3.5.1.23). Catalysed by neutral ceramidase: MXAN_0613.
LysW-L-glutamyl 5-phosphate <=> LysW-L-glutamate 5-semialdehyde. LysW-L-glutamyl 5-phosphate + NADPH + H+ <=> LysW-L-glutamate 5-semialdehyde + NADP+ + Orthophosphate (R10931, EC 1.2.1.106). Catalysed by [amino group carrier protein]-6-phospho-L-2-aminoadipate/5-phospho-L-glutamate reductase: argC.
Reduced FMN <=> FMN. Reduced FMN + NAD+ <=> FMN + NADH + H+ (R05705, EC 1.5.1.36). Catalysed by flavin reductase (NADH): MXAN_4827.
4'-Dephosphorylated 1-PEtN-KDO-lipid A <=> H. pylori KDO-lipid A. 4'-Dephosphorylated 1-PEtN-KDO-lipid A + H2O <=> H. pylori KDO-lipid A + (R)-3-(Tetradecanoyloxy)hexadecanoic acid (R12204, EC 3.1.1.-). Catalysed by lipid A 3-O-deacylase: MXAN_3807.
L-Arginine <=> N2-Succinyl-L-arginine. Succinyl-CoA + L-Arginine <=> CoA + N2-Succinyl-L-arginine (R00832, EC 2.3.1.109). Catalysed by arginine N-succinyltransferase: MXAN_6454.
N2-Succinyl-L-arginine <=> N2-Succinyl-L-ornithine. N2-Succinyl-L-arginine + 2 H2O <=> N2-Succinyl-L-ornithine + CO2 + 2 Ammonia (R04189, EC 3.5.3.23). Catalysed by succinylarginine dihydrolase: astB (MXAN_1056).
L-Serine <=> Pyruvate. L-Serine <=> Pyruvate + Ammonia (R00220, EC 4.3.1.17, 4.3.1.19). Catalysed by L-serine dehydratase: sdaA (MXAN_6186); threonine dehydratase: ilvA; L-serine/L-threonine ammonia-lyase: MXAN_6166.
3-Aminopropanal <=> beta-Alanine. 3-Aminopropanal + NAD+ + H2O <=> beta-Alanine + NADH + H+ (R00904, EC 1.2.1.3). Catalysed by aldehyde dehydrogenase (NAD+): MXAN_0625, MXAN_0626, MXAN_6986.
8-Amino-7-(carboxyamino)nonanoate <=> Dethiobiotin. 8-Amino-7-(carboxyamino)nonanoate + ATP <=> Dethiobiotin + ADP + Orthophosphate (R12934, EC 6.3.3.3). Catalysed by dethiobiotin synthetase: bioD.
CDP-3,6-dideoxy-D-glucose <=> CDP-3,6-dideoxy-D-mannose (R04266, EC 5.1.3.10). Catalysed by CDP-paratose 2-epimerase: rfbE (MXAN_1639).
UDP-N-acetyl-alpha-D-glucosamine <=> UDP-N-acetyl-2-amino-2-deoxy-D-glucuronate. UDP-N-acetyl-alpha-D-glucosamine + 2 NAD+ + H2O <=> UDP-N-acetyl-2-amino-2-deoxy-D-glucuronate + 2 NADH + 2 H+ (R00421, EC 1.1.1.136). Catalysed by UDP-N-acetyl-D-glucosamine dehydrogenase: MXAN_2689.
Decaprenol phosphate + UDP-N-acetyl-D-glucosamine <=> GlcNAc-pyrophosphoryldecaprenol. UDP-N-acetyl-D-glucosamine + Decaprenol phosphate <=> UMP + GlcNAc-pyrophosphoryldecaprenol (R12075, EC 2.7.8.35). Catalysed by UDP-GlcNAc:undecaprenyl-phosphate/decaprenyl-phosphate GlcNAc-1-phosphate transferase: MXAN_1043.
gamma-Carotene <=> 1'-Hydroxy-gamma-carotene. gamma-Carotene + H2O <=> 1'-Hydroxy-gamma-carotene (R07516, EC 4.2.1.131). Catalysed by carotenoid 1,2-hydratase: MXAN_0898.
1D-myo-Inositol 3-phosphate <=> myo-Inositol. 1D-myo-Inositol 3-phosphate + H2O <=> myo-Inositol + Orthophosphate (R01187, EC 3.1.3.25). Catalysed by myo-inositol-1(or 4)-monophosphatase: suhB (MXAN_1914).
L-Glutamate <=> L-Glutamyl 5-phosphate. ATP + L-Glutamate <=> ADP + L-Glutamyl 5-phosphate (R00239, EC 2.7.2.11). Catalysed by glutamate 5-kinase: proB (MXAN_1357).
(R)-2-Methylmalate <=> 2-Methylmaleate. (R)-2-Methylmalate <=> 2-Methylmaleate + H2O (R03896, EC 4.2.1.35). Catalysed by 3-isopropylmalate/(R)-2-methylmalate dehydratase large subunit: MXAN_1282.
2-Methylmaleate <=> D-erythro-3-Methylmalate. 2-Methylmaleate + H2O <=> D-erythro-3-Methylmalate (R03898, EC 4.2.1.35). Catalysed by 3-isopropylmalate/(R)-2-methylmalate dehydratase large subunit: MXAN_1282.
UDP-alpha-D-galactose <=> UDP-glucose. UDP-glucose <=> UDP-alpha-D-galactose (R00291, EC 5.1.3.2). Catalysed by UDP-glucose 4-epimerase: MXAN_1595, MXAN_1947, galE (MXAN_3507), MXAN_4027.
2-Oxo-2,3-dihydrofuran-5-acetate <=> 3-Oxoadipate. 2-Oxo-2,3-dihydrofuran-5-acetate + H2O <=> 3-Oxoadipate (R02991, EC 3.1.1.24). Catalysed by 3-oxoadipate enol-lactonase: MXAN_1375, MXAN_7232, MXAN_7315.
L-Ornithine <=> L-Glutamate 5-semialdehyde. L-Ornithine + 2-Oxoglutarate <=> L-Glutamate 5-semialdehyde + L-Glutamate (R00667, EC 2.6.1.13). Catalysed by ornithine--oxo-acid transaminase: rocD (MXAN_7377).
beta-Carotene <=> Echinenone. beta-Carotene + 2 Reduced acceptor + 2 Oxygen <=> Echinenone + 2 Acceptor + 3 H2O (R05345, EC 1.14.99.63). Catalysed by beta-carotene/zeaxanthin 4-ketolase: MXAN_6049.
Echinenone <=> Canthaxanthin. Echinenone + 2 Reduced acceptor + 2 Oxygen <=> Canthaxanthin + 2 Acceptor + 3 H2O (R07563, EC 1.14.99.63). Catalysed by beta-carotene/zeaxanthin 4-ketolase: MXAN_6049.
N-Acetylmuramate <=> N-Acetylmuramic acid alpha-1-phosphate. N-Acetylmuramate + ATP <=> N-Acetylmuramic acid alpha-1-phosphate + ADP (R11024, EC 2.7.1.221). Catalysed by N-acetylmuramate 1-kinase: MXAN_2042.
Chorismate <=> Prephenate (R01715, EC 5.4.99.5). Catalysed by chorismate mutase / prephenate dehydratase: pheA (MXAN_3221).
Prephenate <=> Phenylpyruvate. Prephenate <=> Phenylpyruvate + H2O + CO2 (R01373, EC 4.2.1.51). Catalysed by prephenate dehydratase: MXAN_3220; chorismate mutase / prephenate dehydratase: pheA.
Phenylpyruvate <=> L-Phenylalanine. L-Phenylalanine + 2-Oxoglutarate <=> Phenylpyruvate + L-Glutamate (R00694, EC 2.6.1.1, 2.6.1.9). Catalysed by aspartate aminotransferase: MXAN_0531, MXAN_3386; histidinol-phosphate aminotransferase: hisC.
Succinate semialdehyde <=> Succinate. Succinate semialdehyde + NAD+ + H2O <=> Succinate + NADH + H+ (R00713, EC 1.2.1.16). Catalysed by succinate-semialdehyde dehydrogenase / glutarate-semialdehyde dehydrogenase: MXAN_0607.
Succinate semialdehyde <=> Succinate. Succinate semialdehyde + NADP+ + H2O <=> Succinate + NADPH + H+ (R00714, EC 1.2.1.16, 1.2.1.79). Catalysed by succinate-semialdehyde dehydrogenase / glutarate-semialdehyde dehydrogenase: MXAN_0607.
alpha-Isopropylmalate <=> 2-Isopropylmaleate + H2O (R03968, EC 4.2.1.33). Catalysed by 3-isopropylmalate/(R)-2-methylmalate dehydratase large subunit: MXAN_1282.
(2R,3S)-3-Isopropylmalate <=> 2-Isopropylmaleate + H2O (R04001, EC 4.2.1.33). Catalysed by 3-isopropylmalate/(R)-2-methylmalate dehydratase large subunit: MXAN_1282.
L-Arogenate <=> L-Phenylalanine. L-Arogenate <=> L-Phenylalanine + H2O + CO2 (R00691, EC 4.2.1.51). Catalysed by prephenate dehydratase: MXAN_3220; chorismate mutase / prephenate dehydratase: pheA.
N-Acylsphingosine <=> Glucosylceramide. UDP-glucose + N-Acylsphingosine <=> UDP + Glucosylceramide (R01497, EC 2.4.1.80). Catalysed by ceramide glucosyltransferase: MXAN_0899, MXAN_4793.
Sphingosine 1-phosphate <=> Ethanolamine phosphate. Sphingosine 1-phosphate <=> Ethanolamine phosphate + Hexadecenal (R06516, EC 4.1.2.27). Catalysed by sphinganine-1-phosphate aldolase: MXAN_2880.
Thiosulfate <=> Tetrathionate. 2 Thiosulfate + 2 Ferricytochrome c <=> Tetrathionate + 2 Ferrocytochrome c (R00029, EC 1.8.2.2). Catalysed by thiosulfate dehydrogenase: MXAN_7047.
UDP-N-acetyl-alpha-D-glucosamine <=> UDP-N-acetyl-D-mannosamine (R00420, EC 5.1.3.14). Catalysed by UDP-N-acetylglucosamine 2-epimerase (non-hydrolysing): MXAN_1101.
Hexadecanoic acid <=> Palmitoyl-CoA. ATP + Hexadecanoic acid + CoA <=> AMP + Palmitoyl-CoA + Diphosphate (R01280, EC 6.2.1.3). Catalysed by long-chain-fatty-acid---CoA ligase: MXAN_1528, MXAN_2536, MXAN_2959, MXAN_3518.
Ubiquinone + NADH + H+ => Ubiquinol + NAD+. Ubiquinone + NADH + H+ + 4 H+ <=> Ubiquinol + NAD+ + 4 H+ (R11945, EC 7.1.1.2). Catalysed by NADH-quinone oxidoreductase subunit A: MXAN_2734; NADH-quinone oxidoreductase subunit B: MXAN_2733; NADH-quinone oxidoreductase subunit C: MXAN_2730; NADH-quinone oxidoreductase subunit D: MXAN_2729; NADH-quinone oxidoreductase subunit E: MXAN_1086; NADH-quinone oxidoreductase subunit F: MXAN_1085; NADH-quinone oxidoreductase subunit G: MXAN_2728; NADH-quinone oxidoreductase subunit H: MXAN_2727; NADH-quinone oxidoreductase subunit I: MXAN_2726; NADH-quinone oxidoreductase subunit J: MXAN_1084; NADH-quinone oxidoreductase subunit K: MXAN_1083; NADH-quinone oxidoreductase subunit L: MXAN_1082; NADH-quinone oxidoreductase subunit M: MXAN_1081; NADH-quinone oxidoreductase subunit N: MXAN_1080.
D-Ribose 5-phosphate <=> 5-Phospho-alpha-D-ribose 1-diphosphate. ATP + D-Ribose 5-phosphate <=> AMP + 5-Phospho-alpha-D-ribose 1-diphosphate (R01049, EC 2.7.6.1). Catalysed by ribose-phosphate pyrophosphokinase: prs (MXAN_5075), MXAN_7156.
Thiosulfate <=> Sulfate. Thiosulfate + 5 H2O + 8 Ferricytochrome c <=> 2 Sulfate + 8 Ferrocytochrome c + 10 H+ (R10151). Catalysed by S-sulfosulfanyl-L-cysteine sulfohydrolase: MXAN_4313.
Plastoquinol + Oxidized plastocyanin => Plastoquinone + Reduced plastocyanin. Plastoquinol + 2 Oxidized plastocyanin + 2 H+ <=> Plastoquinone + 2 Reduced plastocyanin + 4 H+ (R03817, EC 7.1.1.6). Catalysed by cytochrome b6-f complex iron-sulfur subunit: MXAN_6572.
2-Oxoadipate <=> Glutaryl-CoA. 2-Oxoadipate + CoA + NAD+ <=> Glutaryl-CoA + CO2 + NADH + H+ (R01933, EC 1.2.1.-). Catalysed by dihydrolipoyl dehydrogenase: lpdA; 2-oxoglutarate dehydrogenase E2 component (dihydrolipoamide succinyltransferase): sucB.
Malonyl-[acyl-carrier protein] + Hexadecanoyl-[acp] <=> 3-Oxostearoyl-[acp]. Hexadecanoyl-[acp] + Malonyl-[acyl-carrier protein] <=> 3-Oxostearoyl-[acp] + Acyl-carrier protein + CO2 (R07762, EC 2.3.1.179, 2.3.1.41). Catalysed by 3-oxoacyl-[acyl-carrier-protein] synthase I: MXAN_0083, MXAN_1814, MXAN_2097, MXAN_5063; 3-oxoacyl-[acyl-carrier-protein] synthase II: MXAN_4301, fabF, MXAN_5868, MXAN_6395, MXAN_6396, MXAN_6401.
3-Oxostearoyl-[acp] <=> (3R)-3-Hydroxyoctadecanoyl-[acyl-carrier protein]. 3-Oxostearoyl-[acp] + NADPH + H+ <=> (3R)-3-Hydroxyoctadecanoyl-[acyl-carrier protein] + NADP+ (R07763, EC 1.1.1.100). Catalysed by 3-oxoacyl-[acyl-carrier protein] reductase: MXAN_0211, MXAN_0915, MXAN_4370, fabG, socA, MXAN_6398, MXAN_6399, MXAN_7244.
(3R)-3-Hydroxyoctadecanoyl-[acyl-carrier protein] <=> (2E)-Octadecenoyl-[acp]. (3R)-3-Hydroxyoctadecanoyl-[acyl-carrier protein] <=> (2E)-Octadecenoyl-[acp] + H2O (R07764, EC 2.3.1.-, 4.2.1.-). Catalysed by 3-hydroxyacyl-[acyl-carrier-protein] dehydratase: fabZ, MXAN_6397.
Retinol <=> Retinal. Retinol + NAD+ <=> Retinal + NADH + H+ (R02124, EC 1.1.1.1). Catalysed by S-(hydroxymethyl)glutathione dehydrogenase / alcohol dehydrogenase: MXAN_7094; alcohol dehydrogenase, propanol-preferring: MXAN_0456.
Zeaxanthin <=> Adonixanthin. Zeaxanthin + 2 Reduced acceptor + 2 Oxygen <=> Adonixanthin + 2 Acceptor + 3 H2O (R07571, EC 1.14.99.64). Catalysed by beta-carotene/zeaxanthin 4-ketolase: MXAN_6049.
Adonixanthin <=> Astaxanthin. Adonixanthin + 2 Reduced acceptor + 2 Oxygen <=> Astaxanthin + 2 Acceptor + 3 H2O (R07573, EC 1.14.99.64). Catalysed by beta-carotene/zeaxanthin 4-ketolase: MXAN_6049.
CoA <=> Acyl-carrier protein. CoA + Apo-[acyl-carrier protein] <=> Adenosine 3',5'-bisphosphate + Acyl-carrier protein (R01625, EC 2.7.8.7, 2.7.8.-). Catalysed by holo-[acyl-carrier protein] synthase: acpS (MXAN_4350); 4'-phosphopantetheinyl transferase: MXAN_3485, MXAN_4192.
Acyl-carrier protein <=> Pantetheine 4'-phosphate. Acyl-carrier protein + H2O <=> Pantetheine 4'-phosphate + Apo-[acyl-carrier protein] (R01623, EC 3.1.4.14). Catalysed by [acyl-carrier-protein] phosphodiesterase: MXAN_6105.
Pantetheine 4'-phosphate <=> Dephospho-CoA. Dephospho-CoA + H2O <=> Pantetheine 4'-phosphate + AMP (R03036, EC 3.6.1.9). Catalysed by nucleoside triphosphate diphosphatase: MXAN_4741.
Acetoacetyl-CoA <=> Acetoacetate. Succinyl-CoA + Acetoacetate <=> Succinate + Acetoacetyl-CoA (R00410, EC 2.8.3.5). Catalysed by 3-oxoacid CoA-transferase subunit A: MXAN_3790; 3-oxoacid CoA-transferase subunit B: MXAN_3789.
Acetoacetyl-CoA <=> (S)-3-Hydroxybutanoyl-CoA. (S)-3-Hydroxybutanoyl-CoA + NADP+ <=> Acetoacetyl-CoA + NADPH + H+ (R01976, EC 1.1.1.157). Catalysed by 3-hydroxybutyryl-CoA dehydrogenase: MXAN_2179, mmgB.
(S)-3-Hydroxybutanoyl-CoA <=> (R)-3-Hydroxybutanoyl-CoA (R03276, EC 5.1.2.3). Catalysed by 3-hydroxyacyl-CoA dehydrogenase / enoyl-CoA hydratase / 3-hydroxybutyryl-CoA epimerase: fadJ.
(R)-3-Hydroxybutanoyl-CoA <=> Poly-beta-hydroxybutyrate. n (R)-3-Hydroxybutanoyl-CoA <=> Poly-beta-hydroxybutyrate + n CoA (R04254, EC 2.3.1.304). Catalysed by poly[(R)-3-hydroxyalkanoate] polymerase subunit PhaC: phaC (MXAN_6874).
